One subsystem of AGORA2 Staphylococcus aureus M0927, a genome-scale metabolic model of Staphylococcus aureus M0927, version 2.01: 19 reactions and 20 genes.

reaction | equation | compartment | EC | gene rule | PMID
Methyltransferase | 5 Methyltetrahydropteroyltri L glutamate + S-Adenosyl-L-homocysteine + H+ <=> S-Adenosyl-L-methionine + Tetrahydropteroyltri L glutamate | cytosol | 2.1.1.- | B470_RS05580 | -
S-adenosylhomocysteine nucleosidase reversible | S-Adenosyl-L-homocysteine + H2O <=> Adenine + S-Ribosyl-L-homocysteine | cytosol | 3.2.2.9 | B470_RS15010 and B470_RS15010 | -
S-ribosylhomocysteine cleavage enzyme | S-Ribosyl-L-homocysteine => 4,5-dihydroxy-2,3-pentanedione + L-homocysteine | cytosol | 4.4.1.21 | B470_RS06460 | -
Cystathionine Beta-Synthase | L-homocysteine + L-serine => L-cystathionine + H2O | cytosol | 4.2.1.22 | 1213734.3.379_8.peg or 1213734.3.433_5.peg | -
Cystathionine G-Lyase | L-cystathionine + H2O => 2-Oxobutanoate + L-cysteine + Ammonium | cytosol | 4.4.1.1 | B470_RS05960 | -
O-succinylhomoserine lyase (elimination), reversible | H2O + O-Succinyl-L-homoserine <=> 2-Oxobutanoate + H+ + Ammonium + Succinate | cytosol | 4.2.99.9 | B470_RS05595 | -
O-succinylhomoserine lyase reversible | L-cysteine + O-Succinyl-L-homoserine <=> L-cystathionine + H+ + Succinate | cytosol | 4.2.99.9 | B470_RS05595 | -
cystathionine b-lyase | L-cystathionine + H2O => L-homocysteine + Ammonium + Pyruvate | cytosol | 4.4.1.8 | B470_RS05590 | -
Methionine Synthase | 5-Methyltetrahydrofolate + L-homocysteine => H+ + L-methionine + 5,6,7,8-Tetrahydrofolate | cytosol | 2.1.1.13 | - | -
Methionine Adenosyltransferase | ATP + H2O + L-methionine => S-Adenosyl-L-methionine + phosphate + Diphosphate | cytosol | 2.5.1.6 | B470_RS15925 | -
L-methionine-S-oxide reductase, reversible | L-Methionine Sulfoxide + Reduced thioredoxin <=> H2O + L-methionine + Oxidized thioredoxin | cytosol | 1.8.4.13, 1.8.4.14 | B470_RS14165 or B470_RS09035 | -
cysteine synthase (Thiosulfate) | O-Acetyl-L-serine + Reduced thioredoxin + thiosulfate(2-) <=> Acetate + L-cysteine + H+ + Sulfite + Oxidized thioredoxin | cytosol | 2.5.1.47 | B470_RS09845 or B470_RS04410 | -
Cysteine Desulfhydrase | L-cysteine + H2O => Hydrogen sulfide + Ammonium + Pyruvate | cytosol | 4.4.1.1 | B470_RS05960 or B470_RS05590 | -
cysteine synthase | O-Acetyl-L-serine + Hydrogen sulfide => Acetate + L-cysteine + H+ | cytosol | 2.5.1.47 | 1213734.3.379_8.peg or 1213734.3.433_5.peg | -
O-Acetyl-L-homoserine succinate-lyase (adding cysteine) | O-Acetyl-L-homoserine + L-cysteine => Acetate + L-cystathionine + H+ | cytosol | 2.5.1.48 | 1213734.3.304.peg | -
5 methyltetrahydropteroyltriglutamate homocysteine S methyltransferase | 5 Methyltetrahydropteroyltri L glutamate + L-homocysteine => L-methionine + Tetrahydropteroyltri L glutamate | cytosol | 2.1.1.14 | 1213734.3.301_18.peg | -
homoserine O-trans-acetylase | Acetyl-CoA + L-homoserine <=> O-Acetyl-L-homoserine + CoA | cytosol | 2.3.1.31 | 1213734.3.2648.peg | -
Serine acetyltransferase (EC 2.3.1.30) | Acetyl-CoA + L-serine => O-Acetyl-L-serine + CoA | cytosol | 2.3.1.30 | 1213734.3.1275_3.peg or 1213734.3.449_1.peg | -
L-Serine Ammonia-Lyase Ec:4.3.1.17 | L-serine => Ammonium + Pyruvate | cytosol | 4.3.1.17 | B470_RS08395 and B470_RS08390 | -

Subsystem: Methionine and cysteine metabolism